Halomonas_elongata_ModelV4 (EnuhBlaise/Halomonas-elongata-Genome-Scale-Model): Glycine, serine, alanine, and threonine metabolism
Organism: Halomonas elongata
3 reactions and 2 genes.
The model file names no subsystems; reactions are grouped by the subsystem or pathway that their identifiers have in BiGG, VMH, KEGG or MetaCyc, so a group may be only a fragment of its pathway.

reaction | equation | compartment | EC | gene rule | PMID
HSDx | L-Homoserine + Nicotinamide adenine dinucleotide ⇌ L-Aspartate 4-semialdehyde + H+ + Nicotinamide adenine dinucleotide - reduced | cytosol | 1.1.1.3 | fig_6666666_879901_peg_1515 | -
L-allo-Threonine Aldolase | L-Allo-threonine → Acetaldehyde + Glycine | cytosol | 4.1.2.5 | fig_6666666_879901_peg_2740 | -
Threonine aldolase | L-Threonine → Acetaldehyde + Glycine | cytosol | 4.1.2.5 | fig_6666666_879901_peg_2740 | -